# Cardiolipin Biosynthesis CL(18:1(9Z)/18:1(9Z)/20:3(5Z,8Z,11Z)/20:4(8Z,11Z,14Z,17Z)) (SMP0084800, PW085818)

Organism: Caenorhabditis elegans
Category: Metabolic

## Description
Cardiolipin (CL) is an important component of the inner mitochondrial membrane where it constitutes about 20% of the total lipid composition. It is essential for the optimal function of numerous enzymes that are involved in mitochondrial energy metabolism (Wikipedia). Cardiolipin biosynthesis occurs mainly in the mitochondria, but there also exists an alternative synthesis route for CDP-diacylglycerol that takes place in the endoplasmic reticulum. This second route may supplement this pathway. All membrane-localized enzymes are coloured dark green in the image. First, dihydroxyacetone phosphate (or glycerone phosphate) from glycolysis is used by the cytosolic enzyme glycerol-3-phosphate dehydrogenase [NAD(+)] to synthesize sn-glycerol 3-phosphate. Second, the mitochondrial outer membrane enzyme glycerol-3-phosphate acyltransferase esterifies an acyl-group to the sn-1 position of sn-glycerol 3-phosphate to form 1-acyl-sn-glycerol 3-phosphate (lysophosphatidic acid or LPA). Third, the enzyme 1-acyl-sn-glycerol-3-phosphate acyltransferase converts LPA into phosphatidic acid (PA or 1,2-diacyl-sn-glycerol 3-phosphate) by esterifying an acyl-group to the sn-2 position of the glycerol backbone. PA is then transferred to the inner mitochondrial membrane to continue cardiolipin synthesis. Fourth, magnesium-dependent phosphatidate cytidylyltransferase catalyzes the conversion of PA into CDP-diacylglycerol. Fifth, CDP-diacylglycerol--glycerol-3-phosphate 3-phosphatidyltransferase synthesizes phosphatidylglycerophosphate (PGP). Sixth, phosphatidylglycerophosphatase and protein-tyrosine phosphatase dephosphorylates PGP to form phosphatidylglycerol (PG). Last, cardiolipin synthase catalyzes the synthesis of cardiolipin by transferring a phosphatidyl group from a second CDP-diacylglycerol to PG.

## Reactions
1. NADH + Dihydroxyacetone phosphate + Hydrogen Ion => NAD + Glycerol 3-phosphate; enzyme: Glycerol-3-phosphate dehydrogenase [NAD(+)], cytoplasmic (gpdh-2)
2. Oleoyl-CoA + Glycerol 3-phosphate => Coenzyme A + LPA(18:1(9Z)/0:0); enzyme: Probable glycerol-3-phosphate acyltransferase, mitochondrial (acl-6)
3. LPA(18:1(9Z)/0:0) + Oleoyl-CoA => Coenzyme A + PA(18:1(9Z)/18:1(9Z)); enzyme: Putative 1-acyl-sn-glycerol-3-phosphate acyltransferase acl-1 (acl-1)
4. Transport: PA(18:1(9Z)/18:1(9Z)) [Mitochondrial Outer Membrane] => PA(18:1(9Z)/18:1(9Z)) [Mitochondrial Inner Membrane]
5. Cytidine triphosphate + PA(18:1(9Z)/18:1(9Z)) => CDP-DG(18:1(9Z)/18:1(9Z)) + Pyrophosphate; enzyme: Phosphatidate cytidylyltransferase (cdgs-1); EC 2.7.7.41
6. CDP-DG(18:1(9Z)/18:1(9Z)) + Glycerol 3-phosphate => Cytidine monophosphate + PGP(18:1(9Z)/18:1(9Z)); enzyme: CDP-diacylglycerol--glycerol-3-phosphate 3-phosphatidyltransferase (pgs-1); EC 2.7.8.5
7. Water + PGP(18:1(9Z)/18:1(9Z)) => PG(18:1(9Z)/18:1(9Z)) + Phosphate; enzyme: Uncharacterized protein (F13D11.3)
8. CDP-DG(20:3(5Z,8Z,11Z)/20:4(8Z,11Z,14Z,17Z)) + PG(18:1(9Z)/18:1(9Z)) => Cytidine monophosphate + CL(18:1(9Z)/18:1(9Z)/20:3(5Z,8Z,11Z)/20:4(8Z,11Z,14Z,17Z)); enzyme: Probable cardiolipin synthase (CMP-forming) (crls-1)

## Linked pathways
Glycolysis via Dihydroxyacetone phosphate

## Proteins
Probable glycerol-3-phosphate dehydrogenase 2 (gpdh-2, P34517); Probable cardiolipin synthase (CMP-forming) (crls-1, O01916); Uncharacterized protein (F13D11.3, Q19388); CDP-diacylglycerol--glycerol-3-phosphate 3-phosphatidyltransferase (pgs-1, Q9BL79); Phosphatidate cytidylyltransferase (cdgs-1, P53439); Putative 1-acyl-sn-glycerol-3-phosphate acyltransferase acl-1 (acl-1, Q93841); Probable glycerol-3-phosphate acyltransferase, mitochondrial (acl-6, Q22949)

## Metabolites
CDP-DG(18:1(9Z)/18:1(9Z)); CDP-DG(20:3(5Z,8Z,11Z)/20:4(8Z,11Z,14Z,17Z)); CL(18:1(9Z)/18:1(9Z)/20:3(5Z,8Z,11Z)/20:4(8Z,11Z,14Z,17Z)); Coenzyme A; Cytidine monophosphate; Cytidine triphosphate; Dihydroxyacetone phosphate; Glycerol 3-phosphate; Hydrogen Ion; LPA(18:1(9Z)/0:0); NAD; NADH; Oleoyl-CoA; PA(18:1(9Z)/18:1(9Z)); PG(18:1(9Z)/18:1(9Z)); PGP(18:1(9Z)/18:1(9Z)); Phosphate; Pyrophosphate; Water